output_orthofinder_from_ec042 (PaulineGHG/aucomana): fucose degradation
Organism: an organism or community that the file does not name
3 reactions and 3 genes.

1. L-fucose isomerase (FUCISOM-RXN)
   α-L-fucopyranose <-> L-fuculose  (cytosol)
   Genes: EcHS_A2946

2. L-fuculokinase (FUCULOKIN-RXN)
   L-fuculose + ATP -> H+ + L-fuculose 1-phosphate + ADP  (cytosol)
   Genes: EcHS_A2947

3. L-fuculose phosphate aldolase (FUCPALDOL-RXN)
   L-fuculose 1-phosphate -> glycerone phosphate + (S)-lactaldehyde  (cytosol)
   Genes: EcHS_A2944